A KEGG organism pathway
Organism: Staphylococcus aureus subsp. aureus SA40 (CA-MRSA) (Prokaryotes > Bacteria > Bacilli > Staphylococcus)
Genes are placed on KEGG's reference pathway by orthology. The organism may not use every step.

[Reaction sequence 1 (genes listed for only part of it)]
(1) L-Histidine => Urocanate. L-Histidine <=> Urocanate + Ammonia (R01168, EC 4.3.1.3). Catalysed by histidine ammonia-lyase: hutH (SA40_0009).
(2) Urocanate => 4-Imidazolone-5-propanoate. 4-Imidazolone-5-propanoate <=> Urocanate + H2O (R02914, EC 4.2.1.49). Catalysed by urocanate hydratase: hutU (SA40_2078).
(3) 4-Imidazolone-5-propanoate => N-Formimino-L-glutamate. 4-Imidazolone-5-propanoate + H2O <=> N-Formimino-L-glutamate (R02288, EC 3.5.2.7). Catalysed by imidazolonepropionase: hutI (SA40_2077).
(4) N-Formimino-L-glutamate => N-Formyl-L-glutamate. Reaction R02286. No gene is listed for this step.
(5) N-Formyl-L-glutamate => L-Glutamate. Reaction R00525. No gene is listed for this step.
Alternative to steps 4-5: N-Formimino-L-glutamate => L-Glutamate. N-Formimino-L-glutamate + H2O <=> L-Glutamate + Formamide (R02285, EC 3.5.3.8). Catalysed by formiminoglutamase: SA40_2080.

[Reaction sequence 2 (genes listed for only part of it)]
(1) 5-Phospho-alpha-D-ribose 1-diphosphate <=> 1-(5-Phospho-D-ribosyl)-ATP. 1-(5-Phospho-D-ribosyl)-ATP + Diphosphate <=> ATP + 5-Phospho-alpha-D-ribose 1-diphosphate (R01071, EC 2.4.2.17). Catalysed by ATP phosphoribosyltransferase: hisG (SA40_2437).
(2) 1-(5-Phospho-D-ribosyl)-ATP => Phosphoribosyl-AMP. 1-(5-Phospho-D-ribosyl)-ATP + H2O <=> Phosphoribosyl-AMP + Diphosphate (R04035, EC 3.6.1.31). Catalysed by phosphoribosyl-AMP cyclohydrolase / phosphoribosyl-ATP pyrophosphohydrolase: hisIE (SA40_2430).
(3) Phosphoribosyl-AMP => 5-(5-Phospho-D-ribosylaminoformimino)-1-(5-phosphoribosyl)-imidazole-4-carboxamide. Phosphoribosyl-AMP + H2O <=> 5-(5-Phospho-D-ribosylaminoformimino)-1-(5-phosphoribosyl)-imidazole-4-carboxamide (R04037, EC 3.5.4.19). Catalysed by phosphoribosyl-AMP cyclohydrolase / phosphoribosyl-ATP pyrophosphohydrolase: hisIE.
(4) 5-(5-Phospho-D-ribosylaminoformimino)-1-(5-phosphoribosyl)-imidazole-4-carboxamide <=> N-(5'-Phospho-D-1'-ribulosylformimino)-5-amino-1-(5''-phospho-D-ribosyl)-4-imidazolecarboxamide (R04640, EC 5.3.1.16). Catalysed by phosphoribosylformimino-5-aminoimidazole carboxamide ribotide isomerase: hisA (SA40_2432).
(5) N-(5'-Phospho-D-1'-ribulosylformimino)-5-amino-1-(5''-phospho-D-ribosyl)-4-imidazolecarboxamide => D-erythro-1-(Imidazol-4-yl)glycerol 3-phosphate. N-(5'-Phospho-D-1'-ribulosylformimino)-5-amino-1-(5''-phospho-D-ribosyl)-4-imidazolecarboxamide + L-Glutamine <=> D-erythro-1-(Imidazol-4-yl)glycerol 3-phosphate + 1-(5'-Phosphoribosyl)-5-amino-4-imidazolecarboxamide + L-Glutamate (R04558, EC 4.3.2.10). Catalysed by imidazole glycerol-phosphate synthase subunit HisF: hisF (SA40_2431); imidazole glycerol-phosphate synthase subunit HisH: hisH (SA40_2433).
(6) D-erythro-1-(Imidazol-4-yl)glycerol 3-phosphate => 3-(Imidazol-4-yl)-2-oxopropyl phosphate. D-erythro-1-(Imidazol-4-yl)glycerol 3-phosphate <=> 3-(Imidazol-4-yl)-2-oxopropyl phosphate + H2O (R03457, EC 4.2.1.19). Catalysed by imidazoleglycerol-phosphate dehydratase: hisB (SA40_2434).
(7) 3-(Imidazol-4-yl)-2-oxopropyl phosphate <=> L-Histidinol phosphate. L-Histidinol phosphate + 2-Oxoglutarate <=> 3-(Imidazol-4-yl)-2-oxopropyl phosphate + L-Glutamate (R03243, EC 2.6.1.9). Catalysed by histidinol-phosphate aminotransferase: SA40_0664, hisC (SA40_2435).
(8) L-Histidinol phosphate => L-Histidinol. Reaction R03013. No gene is listed for this step.
(9) L-Histidinol => L-Histidinal. L-Histidinol + NAD+ <=> L-Histidinal + NADH + H+ (R03012, EC 1.1.1.23). Catalysed by histidinol dehydrogenase: hisD (SA40_2436).
(10) L-Histidinal => L-Histidine. L-Histidinal + H2O + NAD+ <=> L-Histidine + NADH + H+ (R01163, EC 1.1.1.23). Catalysed by histidinol dehydrogenase: hisD.

[Further reactions]
Imidazole-4-acetaldehyde => Imidazole-4-acetate. Imidazole-4-acetaldehyde + NAD+ + H2O <=> Imidazole-4-acetate + NADH + H+ (R04065, EC 1.2.1.3). Catalysed by aldehyde dehydrogenase (NAD+): SA40_0134, SA40_1881.

Name of this pathway: Histidine metabolism - Staphylococcus aureus subsp. aureus SA40 (CA-MRSA)
KEGG pathway saus00340
Class: Metabolism > Amino acid metabolism

[Modules complete in this genome]
Histidine degradation, histidine => N-formiminoglutamate => glutamate (M00045)
